Glycine, serine, alanine, and threonine metabolism in Aliivibrio salmonicida
Subsystem of Aliivibrio_salmonicida_A_A25_bc69_testmultiplegenomes (TheMEMOLab/SalmonMicrobialGenomeAtlas_SMGA), a genome-scale metabolic model of Aliivibrio salmonicida. It holds 24 reactions and 33 genes.

reaction | equation | compartment | EC | gene rule | PMID
Aminoacetone:Oxygen Oxidoreductase (Deaminating) (Flavin-Containing) | ammonioacetone + H2O + O2 => Hydrogen peroxide + methylglyoxal + Ammonium | cytosol | 1.4.3.21, 1.4.3.4, 1.4.3.6 | Aliivibrio_salmonicida_A_A25_bc69__testmultiplegenomes.RAST.CDS.2893 | -
aspartate kinase, irreversible | L-aspartate + ATP => 4-Phospho-L-aspartate + ADP | cytosol | - | Aliivibrio_salmonicida_A_A25_bc69__testmultiplegenomes.RAST.CDS.3817 or (Aliivibrio_salmonicida_A_A25_bc69__testmultiplegenomes.RAST.CDS.524 or Aliivibrio_salmonicida_A_A25_bc69__testmultiplegenomes.RAST.CDS.319 or Aliivibrio_salmonicida_A_A25_bc69__testmultiplegenomes.RAST.CDS.2403 or Aliivibrio_salmonicida_A_A25_bc69__testmultiplegenomes.RAST.CDS.2550) | -
aspartate-semialdehyde dehydrogenase | L-Aspartate 4-semialdehyde + NADP+ + phosphate <=> 4-Phospho-L-aspartate + H+ + NADPH | cytosol | 1.2.1.11 | Aliivibrio_salmonicida_A_A25_bc69__testmultiplegenomes.RAST.CDS.929 or Aliivibrio_salmonicida_A_A25_bc69__testmultiplegenomes.RAST.CDS.880 | -
choline dehydrogenase | Choline + NAD+ => betaine aldehyde + H+ + NADH | cytosol | 1.1.1, 1.1.1.1 | Aliivibrio_salmonicida_A_A25_bc69__testmultiplegenomes.RAST.CDS.3871 or (Aliivibrio_salmonicida_A_A25_bc69__testmultiplegenomes.RAST.CDS.1580 or Aliivibrio_salmonicida_A_A25_bc69__testmultiplegenomes.RAST.CDS.1683 or Aliivibrio_salmonicida_A_A25_bc69__testmultiplegenomes.RAST.CDS.1682 or Aliivibrio_salmonicida_A_A25_bc69__testmultiplegenomes.RAST.CDS.1901) | -
betaine-aldehyde dehydrogenase | betaine aldehyde + H2O + NAD+ => glycine betaine + 2 H+ + NADH | cytosol | 1.2.1.8 | Aliivibrio_salmonicida_A_A25_bc69__testmultiplegenomes.RAST.CDS.3872 | -
betaine-aldehyde dehydrogenase | betaine aldehyde + H2O + NADP+ => glycine betaine + 2 H+ + NADPH | cytosol | 1.2.1.8 | Aliivibrio_salmonicida_A_A25_bc69__testmultiplegenomes.RAST.CDS.3872 | -
homoserine dehydrogenase (NADH) | L-homoserine + NAD+ <=> L-Aspartate 4-semialdehyde + H+ + NADH | cytosol | - | Aliivibrio_salmonicida_A_A25_bc69__testmultiplegenomes.RAST.CDS.2403 or Aliivibrio_salmonicida_A_A25_bc69__testmultiplegenomes.RAST.CDS.2550 | -
homoserine dehydrogenase (NADPH) | L-homoserine + NADP+ <=> L-Aspartate 4-semialdehyde + H+ + NADPH | cytosol | 1.1.1.3 | Aliivibrio_salmonicida_A_A25_bc69__testmultiplegenomes.RAST.CDS.2403 or Aliivibrio_salmonicida_A_A25_bc69__testmultiplegenomes.RAST.CDS.2550 | -
homoserine kinase | ATP + L-homoserine => ADP + H+ + O-phosphonato-L-homoserine(2-) | cytosol | 2.7.1.39 | Aliivibrio_salmonicida_A_A25_bc69__testmultiplegenomes.RAST.CDS.2402 | -
Threonine Synthase | H2O + O-phosphonato-L-homoserine(2-) => phosphate + L-threonine | cytosol | 4.2.3.1 | Aliivibrio_salmonicida_A_A25_bc69__testmultiplegenomes.RAST.CDS.2401 | -
Threonine aldolase | L-threonine => Acetaldehyde + Glycine | cytosol | - | Aliivibrio_salmonicida_A_A25_bc69__testmultiplegenomes.RAST.CDS.1704 or Aliivibrio_salmonicida_A_A25_bc69__testmultiplegenomes.RAST.CDS.3103 | -
glycine-cleavage complex | Glycine + H+ + Lipoylprotein => S-Aminomethyldihydrolipoylprotein + CO2 | cytosol | 1.4.4.2 | Aliivibrio_salmonicida_A_A25_bc69__testmultiplegenomes.RAST.CDS.3291 | -
glycine cleavage complex | S-Aminomethyldihydrolipoylprotein + 5,6,7,8-Tetrahydrofolate => Dihydrolipolprotein + 5,10-Methylenetetrahydrofolate + Ammonium | cytosol | 2.1.2.10 | Aliivibrio_salmonicida_A_A25_bc69__testmultiplegenomes.RAST.CDS.3288 and Aliivibrio_salmonicida_A_A25_bc69__testmultiplegenomes.RAST.CDS.3290 | -
glycine-cleavage complex | Dihydrolipolprotein + NAD+ => H+ + Lipoylprotein + NADH | cytosol | 1.8.1.4 | Aliivibrio_salmonicida_A_A25_bc69__testmultiplegenomes.RAST.CDS.2583 | -
glycine C-acetyltransferase | Acetyl-CoA + Glycine <=> L-2-amino-3-oxobutanoic acid + CoA | cytosol | 2.3.1.29, 2.3.1.37 | Aliivibrio_salmonicida_A_A25_bc69__testmultiplegenomes.RAST.CDS.2933 | -
L-threonine dehydrogenase | NAD+ + L-threonine => L-2-amino-3-oxobutanoic acid + H+ + NADH | cytosol | 1.1.1.103 | Aliivibrio_salmonicida_A_A25_bc69__testmultiplegenomes.RAST.CDS.2932 | -
L-Threonine Deaminase | L-threonine => 2-Oxobutanoate + Ammonium | cytosol | 4.3.1.19 | Aliivibrio_salmonicida_A_A25_bc69__testmultiplegenomes.RAST.CDS.2831 | -
3-Phospho-D-glycerateNAD+ 2-oxidoreductase | 3-Phospho-D-glycerate + NAD+ <=> 3-phosphonatooxypyruvate(3-) + H+ + NADH | cytosol | - | Aliivibrio_salmonicida_A_A25_bc69__testmultiplegenomes.RAST.CDS.2390 | -
Phosphoserine Transaminase | 3-phosphonatooxypyruvate(3-) + L-glutamate => 2-Oxoglutarate + O-Phospho-L-serine | cytosol | 2.6.1.52 | Aliivibrio_salmonicida_A_A25_bc69__testmultiplegenomes.RAST.CDS.1965 or Aliivibrio_salmonicida_A_A25_bc69__testmultiplegenomes.RAST.CDS.1921 | -
Phosphoserine Phosphatase (L-Serine) | H2O + O-Phospho-L-serine => phosphate + L-serine | cytosol | 3.1.3.3 | Aliivibrio_salmonicida_A_A25_bc69__testmultiplegenomes.RAST.CDS.511 or Aliivibrio_salmonicida_A_A25_bc69__testmultiplegenomes.RAST.CDS.3836 | -
glycine hydroxymethyltransferase | L-serine + 5,6,7,8-Tetrahydrofolate => Glycine + H2O + 5,10-Methylenetetrahydrofolate | cytosol | - | Aliivibrio_salmonicida_A_A25_bc69__testmultiplegenomes.RAST.CDS.705 | -
serine-pyruvate aminotransferase | Pyruvate + L-serine <=> L-alanine + 3-hydroxypyruvate | cytosol | 2.6.1.51 | Aliivibrio_salmonicida_A_A25_bc69__testmultiplegenomes.RAST.CDS.320 | -
glycerate dehydrogenase | H+ + 3-hydroxypyruvate + NADH <=> D-glycerate + NAD+ | cytosol | - | Aliivibrio_salmonicida_A_A25_bc69__testmultiplegenomes.RAST.CDS.2675 | -
L-allo-Threonine Aldolase | L-Allo-threonine => Acetaldehyde + Glycine | cytosol | - | Aliivibrio_salmonicida_A_A25_bc69__testmultiplegenomes.RAST.CDS.3103 or Aliivibrio_salmonicida_A_A25_bc69__testmultiplegenomes.RAST.CDS.1704 | -